Xenobiotics metabolism in Cutibacterium acnes HL059PA1
Subsystem of AGORA2 Cutibacterium acnes HL059PA1, a genome-scale metabolic model of Cutibacterium acnes HL059PA1, version 2.01. It holds 37 reactions and 27 genes.

reaction | equation | compartment | EC | gene rule | PMID
alcophosphamide:NAD+ oxidoreductase | Aldophosphamide + proton + Nicotinamide adenine dinucleotide - reduced <-> Alcophosphamide + Nicotinamide adenine dinucleotide | cytosol | - | HMPREF9589_RS10140 or HMPREF9589_RS01735 or WP_002520084.1 or WP_002515577.1 or HMPREF9589_RS04170 or HMPREF9589_RS06350 | -
2-carboxybenzaldehyde dehydrogenase | Water + Nicotinamide adenine dinucleotide + o-Formylbenzoic acid <-> 2 proton + Nicotinamide adenine dinucleotide - reduced + Phthalate | cytosol | - | WP_002517116.1 or HMPREF9589_RS02790 | -
2-Hydroxy-6-oxo-6-(2-carboxyphenyl)-hexa-2,4-dienoate hydrolase | 2-Hydroxy-6-oxo-6-(2-carboxyphenyl)-hexa-2,4-dienoate + Water <-> proton + 2-Oxopent-4-enoate + Phthalate | cytosol | - | HMPREF9589_RS02335 | -
2-Hydroxy-6-oxo-(2-aminophenyl)-hexa-2,4-dienoate benzoylhydrolase | 2-Hydroxy-6-oxo-(2-aminophenyl)-hexa-2,4-dienoate + Water <-> anthranilate + proton + 2-Oxopent-4-enoate | cytosol | - | HMPREF9589_RS02335 | -
2-Hydroxy-6-oxo-octa-2,4-dienoate acylhydrolase | 2-Hydroxy-6-oxo-octa-2,4-dienoate + Water <-> proton + 2-Oxopent-4-enoate + Propionate | cytosol | - | HMPREF9589_RS02335 | -
cis-1,2-dihydronaphthalene-1,2-diol:NAD+ 1,2-oxidoreductase | cis-1,2-Dihydroxy-1,2-dihydro-8-methylnaphthalene + Nicotinamide adenine dinucleotide <-> 1,2-Dihydroxy-8-methylnaphthalene + proton + Nicotinamide adenine dinucleotide - reduced | cytosol | - | WP_002524792.1 | -
Acetyl-CoA:chloramphenicol O3-acetyltransferase | Acetyl-CoA + Chloramphenicol <-> Chloramphenicol 3-acetate + Coenzyme A | cytosol | - | HMPREF9589_RS07075 | -
cis-1,2-dihydronaphthalene-1,2-diol:NAD+ 1,2-oxidoreductase | cis-1,2-Dihydroxy-1,2-dihydro-7-hydroxymethylnaphthalene + Nicotinamide adenine dinucleotide <-> 1,2-Dihydroxy-7-hydroxymethylnaphthalene + proton + Nicotinamide adenine dinucleotide - reduced | cytosol | - | WP_002524792.1 | -
cis-1,2-dihydronaphthalene-1,2-diol:NAD+ 1,2-oxidoreductase | cis-1,2-Dihydronaphthalene-1,2-diol + Nicotinamide adenine dinucleotide <-> Naphthalene-1,2-Diol + proton + Nicotinamide adenine dinucleotide - reduced | cytosol | - | WP_002524792.1 | -
cis-3-Chloro-2-propene-1-ol:NAD+ oxidoreductase | cis-3-Chloro-2-propene-1-ol + Nicotinamide adenine dinucleotide <-> cis-3-Chloroallyl aldehyde + proton + Nicotinamide adenine dinucleotide - reduced | cytosol | - | WP_002520084.1 or WP_002515577.1 or HMPREF9589_RS01735 or HMPREF9589_RS10140 or HMPREF9589_RS04170 or HMPREF9589_RS06350 | -
Cyromazine hydrolase | Cyclopropylmelamine + Water + proton <-> N-Cyclopropylammeline + Ammonium | cytosol | - | HMPREF9589_RS01455 | -
N-Cyclopropylammeline Hydrolase | N-Cyclopropylammeline + Water + proton <-> N-Cyclopropylammelide + Ammonium | cytosol | - | HMPREF9589_RS01455 | -
N-Cyclopropylammelide Hydrolase | N-Cyclopropylammelide + Water + proton <-> Cyanuric acid + Cyclopropylamine | cytosol | - | HMPREF9589_RS01455 | -
Dichloromethane chloride-lyase (chloride-hydrolysing) | Dichloromethane + Water <-> 2 Hydrochloric Acid + formaldehyde | cytosol | - | HMPREF9589_RS03360 | -
formaldehyde:NAD+ oxidoreductase (mycothiol-formylating) | formaldehyde + Mycothiol + Nicotinamide adenine dinucleotide <-> proton + Nicotinamide adenine dinucleotide - reduced + S-Formylmycothiol | cytosol | - | WP_002517116.1 or HMPREF9589_RS02790 | -
5-deoxy-5-fluorocytidine aminohydrolase | 5-Deoxy-5-fluorocytidine + Water + proton <-> 5-Deoxy-5-fluorouridine + Ammonium | cytosol | - | HMPREF9589_RS00365 | -
2,6-dioxo-6-phenylhexanoate:NADP+ delta2-oxidoreductase | 2,6-Dioxo-6-phenylhexanoate + Nicotinamide adenine dinucleotide phosphate <-> 2,6-Dioxo-6-phenylhexa-3-enoate + proton + Nicotinamide adenine dinucleotide phosphate - reduced | cytosol | - | HMPREF9589_RS07000 | -
5-fluorouridine monophosphate:diphosphate phospho-alpha-D-ribosyl-transferase | 5-Fluorouracil + proton + 5-Phospho-alpha-D-ribose 1-diphosphate <-> 5-Fluorouridine monophosphate + Diphosphate | cytosol | - | WP_002519427.1 or HMPREF9589_RS01345 or WP_002515373.1 | -
ATP:guanidinoethyyl-methyl-phosphate phosphotransferase | ATP + Guanidinoethyl methyl phosphate <-> ADP + proton + N-Phosphoguanidinoethyl methyl phosphate | cytosol | - | HMPREF9589_RS02680 | -
3-(hydroxyamino)phenol hydroxymutase | 3-Hydroxyaminophenol <-> Aminohydroquinone | cytosol | - | WP_002541341.1 | -
Trichloroethanol:NAD+ Oxidoreductase | Chloral Hydrate + proton + Nicotinamide adenine dinucleotide - reduced -> Trichloroethanol + Water + Nicotinamide adenine dinucleotide | cytosol | 1.1.1.1 | HMPREF9589_RS10140 or WP_002520084.1 or HMPREF9589_RS01735 or WP_002515577.1 or HMPREF9589_RS04170 or HMPREF9589_RS06350 | -
4-Hydroxymethylsalicylaldehyde: NAD+ Oxidoreductase | 2-Hydroxy-4-hydroxymethyl-benzaldehyde + Water + Nicotinamide adenine dinucleotide <-> 4-Hydroxymethylsalicylate + 2 proton + Nicotinamide adenine dinucleotide - reduced | cytosol | - | WP_002517116.1 or HMPREF9589_RS02790 | -
1-Hydroxy-2-naphthaldehyde: NAD+ Oxidoreductase | 1-Hydroxy-2-naphthaldehyde + Water + Nicotinamide adenine dinucleotide <-> 1-Hydroxy-2-naphthoate + 2 proton + Nicotinamide adenine dinucleotide - reduced | cytosol | - | WP_002517116.1 or HMPREF9589_RS02790 | -
4-hydroxy-5-phenyltetrahydro-1,3-oxazin-2-one:NAD+ oxidoreductase | 4-Hydroxy-5-phenyltetrahydro-1,3-oxazin-2-one + Nicotinamide adenine dinucleotide <-> 5-Phenyl-1,3-oxazinane-2,4-dione + proton + Nicotinamide adenine dinucleotide - reduced | cytosol | - | HMPREF9589_RS06350 or HMPREF9589_RS04170 or HMPREF9589_RS10140 or WP_002520084.1 or WP_002515577.1 or HMPREF9589_RS01735 | -
4-Isopropenyl-2-oxy-cyclohexanecarboxyl-CoA Hydrolase | 4-Isopropenyl-2-ketocyclohexane-1-carboxyl-CoA + Water <-> 3-Isopropenylpimelyl-CoA + proton | cytosol | - | HMPREF9589_RS02335 | -
ATP:5-methyldeoxycytidine-5-phosphate phosphotransferase | ATP + Deoxy-5-methylcytidylate <-> 5-Methyldeoxycytidine diphosphate + ADP | cytosol | - | WP_002519292.1 | -
3-Methylsalicylaldehyde: NAD+ Oxidoreductase | Water + 2-Hydroxy-3-methylbenzaldehyde + Nicotinamide adenine dinucleotide <-> 3-Methylsalicylate + 2 proton + Nicotinamide adenine dinucleotide - reduced | cytosol | - | WP_002517116.1 or HMPREF9589_RS02790 | -
1-Naphthaldehyde: NAD+ Oxidoreductase | 1-Naphthaldehyde + Water + Nicotinamide adenine dinucleotide <-> alpha-Naphthoic acid + 2 proton + Nicotinamide adenine dinucleotide - reduced | cytosol | - | HMPREF9589_RS02790 or WP_002517116.1 | -
2-Naphthaldehyde: NAD+ Oxidoreductase | 2-Naphthaldehyde + Water + Nicotinamide adenine dinucleotide <-> beta-Naphthoic acid + 2 proton + Nicotinamide adenine dinucleotide - reduced | cytosol | - | HMPREF9589_RS02790 or WP_002517116.1 | -
6-oxocyclohex-1-ene-1-carbonyl-CoA hydrolase (decyclizing) | 6-Ketoxycyclohex-1-ene-1-carboxyl-CoA + 2 Water <-> 3-Hydroxypimelyl-CoA + proton | cytosol | - | HMPREF9589_RS02335 | -
6-Oxo-2-hydroxy-7-(4-chlorophenyl)-3,8,8-trichloroocta-2E,4E,7E-trienoate hydrolase | 6-Oxo-2-hydroxy-7-(4-chlorophenyl)-3,8,8-trichloroocta-2E,4E,7E- trienoate + Water <-> 2-(4-Chlorophenyl)-3,3-dichloropropenoate + proton + 2-Hydroxy-3-chloropenta-2,4-dienoate | cytosol | - | HMPREF9589_RS02335 | -
Pentanamide amidohydrolase | Water + Pentanamide <-> Valeric Acid + Ammonium | cytosol | - | WP_002524674.1 or WP_002513006.1 | -
2-phenyl-1,3-propanediol monocarbamate:NAD+ oxidoreductase | 2-Phenyl-1,3-propanediol monocarbamate + Nicotinamide adenine dinucleotide <-> 3-Carbamoyl-2-phenylpropionaldehyde + proton + Nicotinamide adenine dinucleotide - reduced | cytosol | - | HMPREF9589_RS04170 or HMPREF9589_RS06350 or WP_002520084.1 or WP_002515577.1 or HMPREF9589_RS01735 or HMPREF9589_RS10140 | -
Styrene-oxide isomerase | Styrene oxide <-> phenylacetaldehyde | cytosol | - | WP_002515075.1 | -
trans-3-Chloro-2-propene-1-ol:NAD+ oxidoreductase | Nicotinamide adenine dinucleotide + trans-3-Chloro-2-propene-1-ol <-> proton + Nicotinamide adenine dinucleotide - reduced + trans-3-Chloroallyl aldehyde | cytosol | - | HMPREF9589_RS06350 or HMPREF9589_RS04170 or HMPREF9589_RS10140 or WP_002515577.1 or WP_002520084.1 or HMPREF9589_RS01735 | -
6-thioinosine 5-monophosphate:NAD+ oxidoreductase | 6-Thioinosine 5-monophosphate + Water + Nicotinamide adenine dinucleotide <-> 6-Thioxanthine 5-monophosphate + proton + Nicotinamide adenine dinucleotide - reduced | cytosol | - | WP_002525125.1 | -
ATP:viomycin O-phosphotransferase | ATP + Viomycin <-> ADP + proton + O-Phosphoviomycin | cytosol | - | WP_002522165.1 or WP_002515033.1 | -